Pathway: Metabolic pathways - Tateyamaria omphalii (part 6 of 8)
KEGG pathway tom01100
Organism: Tateyamaria omphalii (Prokaryotes > Bacteria > Alphaproteobacteria > Tateyamaria)
Projected from a reference pathway through KEGG orthologs, so not all of it need apply to this organism.

Further reactions
  L-Threonine <=> L-2-Amino-3-oxobutanoic acid. L-Threonine + NAD+ <=> L-2-Amino-3-oxobutanoic acid + NADH + H+ (R01465, EC 1.1.1.103). Catalysed by threonine 3-dehydrogenase: BWR18_16260.
  Ammonia <=> Carbamoyl phosphate. ATP + Ammonia + HCO3- <=> ADP + Carbamoyl phosphate + H2O (R00150, EC 2.7.2.2). Catalysed by carbamate kinase: BWR18_19525.
  Pyruvate <=> (S)-Lactate. (S)-Lactate + 2 Ferricytochrome c <=> Pyruvate + 2 Ferrocytochrome c + 2 H+ (R00196, EC 1.1.2.3). Catalysed by L-lactate dehydrogenase (cytochrome): lldD (BWR18_03565), BWR18_09315.
  Acetate <=> Acetyl adenylate. ATP + Acetate <=> Diphosphate + Acetyl adenylate (R00316, EC 6.2.1.1). Catalysed by acetyl-CoA synthetase: BWR18_01910, BWR18_08840.
  Acetyl adenylate <=> Acetyl-CoA. Acetyl adenylate + CoA <=> AMP + Acetyl-CoA (R00236, EC 6.2.1.1). Catalysed by acetyl-CoA synthetase: BWR18_01910, BWR18_08840.
  Acetaldehyde <=> Acetate. Acetaldehyde + NAD+ + H2O <=> Acetate + NADH + H+ (R00710, EC 1.2.1.3). Catalysed by aldehyde dehydrogenase (NAD+): BWR18_17945, BWR18_20335.
  Methylphosphonate <=> alpha-D-Ribose 1-methylphosphonate 5-triphosphate. ATP + Methylphosphonate <=> alpha-D-Ribose 1-methylphosphonate 5-triphosphate + Adenine (R10185, EC 2.7.8.37). Catalysed by alpha-D-ribose 1-methylphosphonate 5-triphosphate synthase subunit PhnL: BWR18_00250; alpha-D-ribose 1-methylphosphonate 5-triphosphate synthase subunit PhnI: BWR18_00275; alpha-D-ribose 1-methylphosphonate 5-triphosphate synthase subunit PhnH: BWR18_00280; alpha-D-ribose 1-methylphosphonate 5-triphosphate synthase subunit PhnG: BWR18_00285.
  alpha-D-Ribose 1-methylphosphonate 5-triphosphate <=> alpha-D-Ribose 1-methylphosphonate 5-phosphate. alpha-D-Ribose 1-methylphosphonate 5-triphosphate + H2O <=> alpha-D-Ribose 1-methylphosphonate 5-phosphate + Diphosphate (R10186, EC 3.6.1.63). Catalysed by alpha-D-ribose 1-methylphosphonate 5-triphosphate diphosphatase: BWR18_00235, BWR18_00295, BWR18_11480, BWR18_15115.
  alpha-D-Ribose 1-methylphosphonate 5-phosphate <=> alpha-D-Ribose 1,2-cyclic phosphate 5-phosphate. alpha-D-Ribose 1-methylphosphonate 5-phosphate + S-Adenosyl-L-methionine + Reduced acceptor <=> alpha-D-Ribose 1,2-cyclic phosphate 5-phosphate + Methane + L-Methionine + 5'-Deoxyadenosine + Acceptor (R10204, EC 4.7.1.1). Catalysed by alpha-D-ribose 1-methylphosphonate 5-phosphate C-P lyase: BWR18_00265.
  alpha-D-Ribose 1,2-cyclic phosphate 5-phosphate <=> D-Ribose 1,5-bisphosphate. alpha-D-Ribose 1,2-cyclic phosphate 5-phosphate + H2O <=> D-Ribose 1,5-bisphosphate (R10205, EC 3.1.4.55). Catalysed by phosphoribosyl 1,2-cyclic phosphate phosphodiesterase: BWR18_02295.
  D-Ribose 1,5-bisphosphate <=> 5-Phospho-alpha-D-ribose 1-diphosphate. D-Ribose 1,5-bisphosphate + ATP <=> 5-Phospho-alpha-D-ribose 1-diphosphate + ADP (R06836, EC 2.7.4.23). Catalysed by ribose 1,5-bisphosphokinase: BWR18_00245.
  Pyruvate <=> (R)-Lactate. (R)-Lactate + 2 Ferricytochrome c <=> Pyruvate + 2 Ferrocytochrome c + 2 H+ (R00197, EC 1.1.2.4). Catalysed by D-lactate dehydrogenase (cytochrome): BWR18_12830.
  Pyruvate <=> Acetyl-CoA. Pyruvate + CoA + NAD+ <=> Acetyl-CoA + CO2 + NADH + H+ (R00209, EC 1.2.1.104). Catalysed by pyruvate dehydrogenase E1 component subunit alpha: BWR18_05290; pyruvate dehydrogenase E1 component subunit beta: BWR18_05285; dihydrolipoyl dehydrogenase: BWR18_00930, BWR18_05370; pyruvate dehydrogenase E2 component (dihydrolipoyllysine-residue acetyltransferase): BWR18_05280.
  Pyruvate <=> L-Cysteine. L-Cysteine + H2O <=> Hydrogen sulfide + Pyruvate + Ammonia (R00782, EC 4.4.1.13). Catalysed by cysteine-S-conjugate beta-lyase: BWR18_13750.
  L-Cystine <=> Thiocysteine. L-Cystine + H2O <=> Pyruvate + Ammonia + Thiocysteine (R02408, EC 4.4.1.13). Catalysed by cysteine-S-conjugate beta-lyase: BWR18_13750.
  L-Cysteate <=> 3-Sulfopyruvate. L-Cysteate + 2-Oxoglutarate <=> 3-Sulfopyruvate + L-Glutamate (R02433, EC 2.6.1.1). Catalysed by aspartate aminotransferase: BWR18_04390; aspartate aminotransferase: BWR18_14940.
  Pyruvate <=> D-Alanine. D-Alanine + 2-Oxoglutarate <=> Pyruvate + D-Glutamate (R01148, EC 2.6.1.21). Catalysed by D-alanine transaminase: BWR18_14520.
  D-Alanine <=> D-Alanyl-D-alanine. ATP + 2 D-Alanine <=> ADP + Orthophosphate + D-Alanyl-D-alanine (R01150, EC 6.3.2.4). Catalysed by D-alanine-D-alanine ligase: BWR18_09180.
  Pyruvate <=> D-Alanine. D-Amino acid + Pyruvate <=> 2-Oxo acid + D-Alanine (R01344, EC 2.6.1.21). Catalysed by D-alanine transaminase: BWR18_14520.
  Pyruvate <=> Mercaptopyruvate. Mercaptopyruvate + Thioredoxin <=> Hydrogen sulfide + Pyruvate + Thioredoxin disulfide (R03105, EC 2.8.1.2). Catalysed by thiosulfate/3-mercaptopyruvate sulfurtransferase: BWR18_14945.
  3-Sulfinylpyruvate <=> 3-Sulfino-L-alanine. 3-Sulfino-L-alanine + 2-Oxoglutarate <=> 3-Sulfinylpyruvate + L-Glutamate (R02619, EC 2.6.1.1). Catalysed by aspartate aminotransferase: BWR18_04390; aspartate aminotransferase: BWR18_14940.
  L-Cysteine + [Enzyme]-cysteine <=> [Enzyme]-S-sulfanylcysteine. [Enzyme]-cysteine + L-Cysteine <=> [Enzyme]-S-sulfanylcysteine + L-Alanine (R07460, EC 2.8.1.7). Catalysed by cysteine desulfurase: BWR18_07445.
  Sulfoacetaldehyde <=> Acetyl phosphate. Sulfoacetaldehyde + Orthophosphate <=> Acetyl phosphate + Sulfite (R05651, EC 2.3.3.15). Catalysed by sulfoacetaldehyde acetyltransferase: BWR18_14630.
  Taurine <=> Sulfoacetaldehyde. Taurine + Pyruvate <=> Sulfoacetaldehyde + L-Alanine (R05652, EC 2.6.1.77). Catalysed by taurine-pyruvate aminotransferase: BWR18_14615.
  Mercaptopyruvate <=> L-Cysteine. L-Cysteine + 2-Oxoglutarate <=> Mercaptopyruvate + Glutamate (R00896, EC 2.6.1.1). Catalysed by aspartate aminotransferase: BWR18_04390; aspartate aminotransferase: BWR18_14940.
  Phosphoenolpyruvate <=> Pyruvate. Nucleoside triphosphate + Pyruvate <=> NDP + Phosphoenolpyruvate (R02320, EC 2.7.1.40). Catalysed by pyruvate kinase: BWR18_14490.
  Glycine + Glyoxylate <=> D-erythro-3-Hydroxyaspartate. D-erythro-3-Hydroxyaspartate <=> Glycine + Glyoxylate (R09718, EC 4.1.3.41). Catalysed by 3-hydroxy-D-aspartate aldolase: BWR18_19320.
  Glyoxylate <=> Glycolate. Glycolate + NAD+ <=> Glyoxylate + NADH + H+ (R00717, EC 1.1.1.26). Catalysed by glyoxylate reductase: BWR18_12840.
  2-Oxoglutarate <=> Succinyl-CoA. 2-Oxoglutarate + CoA + NAD+ <=> Succinyl-CoA + CO2 + NADH + H+ (R08549, EC 1.2.1.105). Catalysed by dihydrolipoyl dehydrogenase: BWR18_00930, BWR18_05370; 2-oxoglutarate dehydrogenase E2 component (dihydrolipoamide succinyltransferase): BWR18_00955.
  D-Glutamate <=> D-Glutamine. D-Glutamine + H2O <=> D-Glutamate + Ammonia (R01579, EC 3.5.1.2). Catalysed by phosphoribosylformylglycinamidine synthase subunit PurQ / glutaminase: BWR18_06640.
  Long-chain acyl-[acyl-carrier protein] <=> 5'-Methylthioadenosine. Acyl-[acyl-carrier protein] + S-Adenosyl-L-methionine <=> Acyl-carrier protein + 5'-Methylthioadenosine + N-Acyl-L-homoserine lactone (R08940, EC 2.3.1.184). Catalysed by acyl homoserine lactone synthase: BWR18_01140.
  Succinate semialdehyde <=> 2,4-Dihydroxyhept-2-enedioate. Succinate semialdehyde + Pyruvate <=> 2,4-Dihydroxyhept-2-enedioate (R01647, EC 4.1.2.52). Catalysed by 4-hydroxy-2-oxoheptanedioate aldolase: BWR18_15880.
  2-Hydroxy-6-oxoocta-2,4,7-trienoate <=> 3-Vinylcatechol. 3-Vinylcatechol + Oxygen <=> 2-Hydroxy-6-oxoocta-2,4,7-trienoate (R05404, EC 1.13.11.2). Catalysed by catechol 2,3-dioxygenase: BWR18_18690.
  2-Methylpropanoyl-CoA <=> 2-Methylprop-2-enoyl-CoA. 2-Methylpropanoyl-CoA + Acceptor <=> 2-Methylprop-2-enoyl-CoA + Reduced acceptor (R02661, EC 1.3.8.7). Catalysed by acyl-CoA dehydrogenase: BWR18_00725, BWR18_10885, BWR18_13915.
  2-Methylprop-2-enoyl-CoA <=> (S)-3-Hydroxyisobutyryl-CoA. 2-Methylprop-2-enoyl-CoA + H2O <=> (S)-3-Hydroxyisobutyryl-CoA (R04224, EC 4.2.1.17). Catalysed by 3-hydroxyacyl-CoA dehydrogenase / enoyl-CoA hydratase / 3-hydroxybutyryl-CoA epimerase: BWR18_03145.
  (S)-3-Hydroxyisobutyrate <=> (S)-Methylmalonate semialdehyde. (S)-3-Hydroxyisobutyrate + NAD+ <=> (S)-Methylmalonate semialdehyde + NADH + H+ (R05066, EC 1.1.1.31). Catalysed by 3-hydroxyisobutyrate dehydrogenase: BWR18_07705, BWR18_12235.
  (S)-Methylmalonate semialdehyde <=> Propanoyl-CoA. (S)-Methylmalonate semialdehyde + CoA + NAD+ <=> Propanoyl-CoA + CO2 + NADH + H+ (R00935, EC 1.2.1.27). Catalysed by malonate-semialdehyde dehydrogenase (acetylating) / methylmalonate-semialdehyde dehydrogenase: BWR18_05420.
  (S)-Methylmalonate semialdehyde <=> Methylmalonate. (S)-Methylmalonate semialdehyde + NAD+ + H2O <=> Methylmalonate + NADH + H+ (R03869, EC 1.2.1.3). Catalysed by aldehyde dehydrogenase (NAD+): BWR18_17945, BWR18_20335.
  D-Phenylalanine <=> Phenylpyruvate. D-Phenylalanine + H2O + Quinone <=> Phenylpyruvate + Ammonia + Hydroquinone (R01374, EC 1.4.5.1). Catalysed by D-amino-acid dehydrogenase: BWR18_19170.
  Phenylpyruvate <=> 2-Hydroxyphenylacetate. Phenylpyruvate + Oxygen <=> 2-Hydroxyphenylacetate + CO2 (R01372, EC 1.13.11.27). Catalysed by 4-hydroxyphenylpyruvate dioxygenase: BWR18_09455.
  D-Phenylalanine <=> Phenylpyruvate. D-Phenylalanine + 2-Oxoglutarate <=> Phenylpyruvate + D-Glutamate (R01582, EC 2.6.1.21). Catalysed by D-alanine transaminase: BWR18_14520.
  2-Phenylacetamide <=> Phenylacetic acid. 2-Phenylacetamide + H2O <=> Phenylacetic acid + Ammonia (R02540, EC 3.5.1.4). Catalysed by amidase: BWR18_03625, BWR18_05815.
  3-Fumarylpyruvate <=> Fumarate + Pyruvate. 3-Fumarylpyruvate + H2O <=> Fumarate + Pyruvate (R01085, EC 3.7.1.20). Catalysed by fumarylpyruvate hydrolase: BWR18_20020.
  L-Phenylalanine <=> 2-Phenylacetamide. L-Phenylalanine + Oxygen <=> 2-Phenylacetamide + CO2 (R00698, EC 1.11.1.21). Catalysed by catalase-peroxidase: BWR18_18620.
  L-Phenylalanine <=> Phenethylamine. L-Phenylalanine <=> Phenethylamine + CO2 (R00699, EC 4.1.1.28). Catalysed by aromatic-L-amino-acid/L-tryptophan decarboxylase: BWR18_00555.
  Mandelonitrile <=> Prunasin. Prunasin + H2O <=> Mandelonitrile + D-Glucose (R02558, EC 3.2.1.21). Catalysed by beta-glucosidase: BWR18_00640.
  Prunasin <=> Amygdalin. Prunasin + D-Glucose <=> Amygdalin + H2O (R02985, EC 3.2.1.21). Catalysed by beta-glucosidase: BWR18_00640.
  Quercetin <=> Isoquercitrin. Isoquercitrin + H2O <=> Quercetin + beta-D-Glucose (R13065, EC 3.2.1.21). Catalysed by beta-glucosidase: BWR18_00640.
  4-Coumaryl alcohol <=> p-Hydroxyphenyl lignin (R04007, EC 1.11.1.21). Catalysed by catalase-peroxidase: BWR18_18620.
  Coniferyl alcohol <=> Guaiacyl lignin (R02596, EC 1.11.1.21). Catalysed by catalase-peroxidase: BWR18_18620.
  Sinapyl alcohol <=> Syringyl lignin (R03919, EC 1.11.1.21). Catalysed by catalase-peroxidase: BWR18_18620.
  Itaconate <=> Itaconyl-CoA. ATP + Itaconate + CoA <=> ADP + Orthophosphate + Itaconyl-CoA (R02404, EC 6.2.1.5). Catalysed by succinyl-CoA synthetase alpha subunit: BWR18_00970; succinyl-CoA synthetase beta subunit: BWR18_00990.
  2-Deoxy-5-keto-D-gluconic acid 6-phosphate <=> 2-Deoxy-5-keto-D-gluconic acid. 2-Deoxy-5-keto-D-gluconic acid + ATP <=> 2-Deoxy-5-keto-D-gluconic acid 6-phosphate + ADP (R05661, EC 2.7.1.92). Catalysed by 5-dehydro-2-deoxygluconokinase: BWR18_02895.
  GTP <=> GMP. GTP + H2O <=> GMP + Diphosphate (R00426, EC 3.6.1.9). Catalysed by nucleoside triphosphate diphosphatase: BWR18_06280.
  GTP <=> Guanosine 3'-diphosphate 5'-triphosphate. ATP + GTP <=> AMP + Guanosine 3'-diphosphate 5'-triphosphate (R00429, EC 2.7.6.5). Catalysed by GTP diphosphokinase / guanosine-3',5'-bis(diphosphate) 3'-diphosphatase: BWR18_13655.
  Guanosine 3'-diphosphate 5'-triphosphate <=> Guanosine 3',5'-bis(diphosphate). Guanosine 3'-diphosphate 5'-triphosphate + H2O <=> Guanosine 3',5'-bis(diphosphate) + Orthophosphate (R03409, EC 3.6.1.11, 3.6.1.40). Catalysed by exopolyphosphatase / guanosine-5'-triphosphate,3'-diphosphate pyrophosphatase: BWR18_04270, BWR18_06985.
  Guanosine 3',5'-bis(diphosphate) <=> GDP. Guanosine 3',5'-bis(diphosphate) + H2O <=> GDP + Diphosphate (R00336, EC 3.1.7.2). Catalysed by GTP diphosphokinase / guanosine-3',5'-bis(diphosphate) 3'-diphosphatase: BWR18_13655.
  GDP <=> GTP. GTP + Pyruvate <=> GDP + Phosphoenolpyruvate (R00430, EC 2.7.1.40). Catalysed by pyruvate kinase: BWR18_14490.
  GTP <=> 3',5'-Cyclic GMP. GTP <=> 3',5'-Cyclic GMP + Diphosphate (R00434, EC 4.6.1.1). Catalysed by adenylate cyclase: BWR18_00015, BWR18_03095, BWR18_11430, BWR18_12670, BWR18_15850, BWR18_16300, BWR18_17970, BWR18_18195.
  Guanine <=> GMP. GMP + Diphosphate <=> Guanine + 5-Phospho-alpha-D-ribose 1-diphosphate (R01229, EC 2.4.2.22, 2.4.2.8). Catalysed by hypoxanthine phosphoribosyltransferase: BWR18_07830; xanthine phosphoribosyltransferase: BWR18_08270.
  Xanthine <=> Xanthosine 5'-phosphate. Xanthosine 5'-phosphate + Diphosphate <=> Xanthine + 5-Phospho-alpha-D-ribose 1-diphosphate (R02142, EC 2.4.2.22, 2.4.2.8). Catalysed by hypoxanthine phosphoribosyltransferase: BWR18_07830; xanthine phosphoribosyltransferase: BWR18_08270.
  Xanthosine 5'-phosphate <=> Xanthosine. Xanthosine 5'-phosphate + H2O <=> Xanthosine + Orthophosphate (R02719, EC 3.1.3.5). Catalysed by 5'/3'-nucleotidase: BWR18_08555; 5'-nucleotidase / UDP-sugar diphosphatase: BWR18_03225.
  Xanthosine <=> Xanthine. Xanthosine + Orthophosphate <=> Xanthine + alpha-D-Ribose 1-phosphate (R02297, EC 2.4.2.1). Catalysed by purine-nucleoside phosphorylase: BWR18_01100.
  dGTP <=> dGMP. dGTP + H2O <=> dGMP + Diphosphate (R01855, EC 3.6.1.-). Catalysed by XTP/dITP diphosphohydrolase: BWR18_16595.
  dGTP <=> Deoxyguanosine. dGTP + H2O <=> Deoxyguanosine + Triphosphate (R01856, EC 3.1.5.1). Catalysed by dGTPase: BWR18_08125.
  Deoxyguanosine <=> dGMP. dGMP + H2O <=> Deoxyguanosine + Orthophosphate (R01968, EC 3.1.3.5, 3.1.3.89). Catalysed by 5'/3'-nucleotidase: BWR18_08555; 5'-nucleotidase: BWR18_16415; 5'-nucleotidase / UDP-sugar diphosphatase: BWR18_03225.
  Deoxyguanosine <=> Guanine. Deoxyguanosine + Orthophosphate <=> Guanine + 2-Deoxy-D-ribose 1-phosphate (R01969, EC 2.4.2.1). Catalysed by purine-nucleoside phosphorylase: BWR18_01100.
  Folinic acid <=> 5,10-Methenyltetrahydrofolate. ATP + Folinic acid + H+ <=> ADP + Orthophosphate + 5,10-Methenyltetrahydrofolate (R02301, EC 6.3.3.2). Catalysed by 5-formyltetrahydrofolate cyclo-ligase: BWR18_04035.
  Tetrahydrofolate <=> 10-Formyltetrahydrofolate. L-Methionyl-tRNA + 10-Formyltetrahydrofolate <=> Tetrahydrofolate + N-Formylmethionyl-tRNA (R03940, EC 2.1.2.9). Catalysed by methionyl-tRNA formyltransferase: BWR18_13730.
  Tetrahydrofolate <=> 5,10-Methenyltetrahydrofolate. 5'-Phosphoribosylglycinamide + 5,10-Methenyltetrahydrofolate + H2O <=> 5'-Phosphoribosyl-N-formylglycinamide + Tetrahydrofolate (R04326, EC 2.1.2.2). Catalysed by phosphoribosylglycinamide formyltransferase 1: BWR18_06575.
  L-Methionine <=> Methanethiol. O-Acetyl-L-homoserine + Methanethiol <=> L-Methionine + Acetate (R00651, EC 2.5.1.49). Catalysed by O-acetylhomoserine (thiol)-lyase: BWR18_09440.
  Methanethiol <=> Hydrogen sulfide. Methanethiol + Oxygen + H2O <=> Hydrogen sulfide + Formaldehyde + Hydrogen peroxide (R01851, EC 1.8.3.4). Catalysed by methanethiol oxidase: BWR18_06765.
  Thiosulfate <=> Sulfite. Thiosulfate + Cyanide ion <=> Sulfite + Thiocyanate (R01931, EC 2.8.1.1). Catalysed by thiosulfate/3-mercaptopyruvate sulfurtransferase: BWR18_14945.
  AMP <=> Adenine. AMP + H2O <=> Adenine + D-Ribose 5-phosphate (R00182, EC 3.2.2.4). Catalysed by AMP nucleosidase: BWR18_17365.
  Adenosine <=> Adenine. Adenosine + Orthophosphate <=> Adenine + alpha-D-Ribose 1-phosphate (R01561, EC 2.4.2.1). Catalysed by purine-nucleoside phosphorylase: BWR18_01100; purine-nucleoside/S-methyl-5'-thioadenosine phosphorylase / adenosine deaminase: BWR18_11410.
  AMP <=> Adenine. AMP + Diphosphate <=> Adenine + 5-Phospho-alpha-D-ribose 1-diphosphate (R00190, EC 2.4.2.7). Catalysed by adenine phosphoribosyltransferase: BWR18_10480.
  ATP <=> AMP. ATP + H2O <=> AMP + Diphosphate (R00087, EC 3.6.1.9). Catalysed by nucleoside triphosphate diphosphatase: BWR18_06280.
  ATP <=> 3',5'-Cyclic AMP. ATP <=> 3',5'-Cyclic AMP + Diphosphate (R00089, EC 4.6.1.1). Catalysed by adenylate cyclase: BWR18_00015, BWR18_03095, BWR18_11430, BWR18_12670, BWR18_15850, BWR18_16300, BWR18_17970, BWR18_18195.
  3',5'-Cyclic AMP <=> AMP. 3',5'-Cyclic AMP + H2O <=> AMP (R00191, EC 3.1.4.53). Catalysed by 3',5'-cyclic-AMP phosphodiesterase: BWR18_15090, BWR18_15385.
  dATP <=> dADP. dATP + Pyruvate <=> dADP + Phosphoenolpyruvate (R01138, EC 2.7.1.40). Catalysed by pyruvate kinase: BWR18_14490.
  dADP <=> dAMP. ATP + dAMP <=> ADP + dADP (R01547, EC 2.7.4.3). Catalysed by adenylate kinase: BWR18_13030, BWR18_20425.
  dAMP <=> Deoxyadenosine. dAMP + H2O <=> Deoxyadenosine + Orthophosphate (R02088, EC 3.1.3.5, 3.1.3.89). Catalysed by 5'/3'-nucleotidase: BWR18_08555; 5'-nucleotidase: BWR18_16415; 5'-nucleotidase / UDP-sugar diphosphatase: BWR18_03225.
  Deoxyadenosine <=> Adenine. Deoxyadenosine + Orthophosphate <=> Adenine + 2-Deoxy-D-ribose 1-phosphate (R02557, EC 2.4.2.1). Catalysed by purine-nucleoside phosphorylase: BWR18_01100.
  Sulfite <=> Sulfate. Sulfite + Quinone + H2O <=> Sulfate + Hydroquinone (R11487, EC 1.8.5.6). Catalysed by sulfite dehydrogenase (quinone) subunit SoeA: BWR18_14650; sulfite dehydrogenase (quinone) subunit SoeB: BWR18_14660; sulfite dehydrogenase (quinone) subunit SoeC: BWR18_14665.
  L-Methionine <=> L-Methionine S-oxide. L-Methionine + Thioredoxin disulfide + H2O <=> L-Methionine S-oxide + Thioredoxin (R02025, EC 1.8.4.14). Catalysed by L-methionine (R)-S-oxide reductase: BWR18_17895.
  Cob(I)yrinate a,c diamide <=> Adenosyl cobyrinate a,c diamide. Cob(I)yrinate a,c diamide + ATP <=> Adenosyl cobyrinate a,c diamide + Triphosphate (R05220, EC 2.5.1.17). Catalysed by cob(I)alamin adenosyltransferase: BWR18_13500; cob(I)alamin adenosyltransferase: BWR18_10930.
  Phytyl diphosphate <=> Geranylgeranyl diphosphate. Geranylgeranyl diphosphate + 3 H+ + 3 NADPH <=> Phytyl diphosphate + 3 NADP+ (R02063, EC 1.3.1.83). Catalysed by geranylgeranyl diphosphate/geranylgeranyl-bacteriochlorophyllide a reductase: BWR18_20045.
  1-(5'-Phosphoribosyl)-5-amino-4-imidazolecarboxamide <=> 5-Amino-4-imidazolecarboxyamide. 1-(5'-Phosphoribosyl)-5-amino-4-imidazolecarboxamide + Diphosphate <=> 5-Amino-4-imidazolecarboxyamide + 5-Phospho-alpha-D-ribose 1-diphosphate (R04378, EC 2.4.2.7). Catalysed by adenine phosphoribosyltransferase: BWR18_10480.
  Hypoxanthine <=> Adenine. Adenine + H2O <=> Hypoxanthine + Ammonia (R01244, EC 3.5.4.2). Catalysed by adenine deaminase: BWR18_17370.
  Hypoxanthine <=> Deoxyinosine. Deoxyinosine + Orthophosphate <=> Hypoxanthine + 2-Deoxy-D-ribose 1-phosphate (R02748, EC 2.4.2.1). Catalysed by purine-nucleoside phosphorylase: BWR18_01100.
  IMP <=> Hypoxanthine. IMP + Diphosphate <=> Hypoxanthine + 5-Phospho-alpha-D-ribose 1-diphosphate (R01132, EC 2.4.2.8). Catalysed by hypoxanthine phosphoribosyltransferase: BWR18_07830.
  all-trans-Neurosporene <=> Chloroxanthin. all-trans-Neurosporene + H2O <=> Chloroxanthin (R07532, EC 4.2.1.131). Catalysed by carotenoid 1,2-hydratase: BWR18_20215.
  Chloroxanthin <=> 3,4-Dihydrospheroidene. Chloroxanthin + S-Adenosyl-L-methionine <=> 3,4-Dihydrospheroidene + S-Adenosyl-L-homocysteine (R07533, EC 2.1.1.210). Catalysed by demethylspheroidene O-methyltransferase: BWR18_20230.
  Chloroxanthin <=> Demethylspheroidene (R07534, EC 1.3.99.27). Catalysed by 1-hydroxycarotenoid 3,4-desaturase: BWR18_20220.
  Demethylspheroidene <=> Spheroidene. Demethylspheroidene + S-Adenosyl-L-methionine <=> Spheroidene + S-Adenosyl-L-homocysteine (R07535, EC 2.1.1.210). Catalysed by demethylspheroidene O-methyltransferase: BWR18_20230.
  Spheroidene <=> Hydroxyspheroidene. Spheroidene + H2O <=> Hydroxyspheroidene (R07536, EC 4.2.1.131). Catalysed by carotenoid 1,2-hydratase: BWR18_20215.
  Hydroxyspheroidene <=> Hydroxyspheroidenone. Hydroxyspheroidene + 2 Oxygen + 4 Reduced ferredoxin + 4 H+ <=> Hydroxyspheroidenone + 3 H2O + 4 Oxidized ferredoxin (R07538, EC 1.14.15.9). Catalysed by spheroidene monooxygenase: BWR18_20190.
  Spheroidene <=> Spheroidenone. Spheroidene + 2 Oxygen + 4 Reduced ferredoxin + 4 H+ <=> Spheroidenone + 3 H2O + 4 Oxidized ferredoxin (R07537, EC 1.14.15.9). Catalysed by spheroidene monooxygenase: BWR18_20190.
  Spheroidenone <=> Hydroxyspheroidenone. Spheroidenone + H2O <=> Hydroxyspheroidenone (R07539, EC 4.2.1.131). Catalysed by carotenoid 1,2-hydratase: BWR18_20215.
  Dimethylallyl diphosphate <=> tRNA containing 6-isopentenyladenosine. Dimethylallyl diphosphate + tRNA adenine <=> Diphosphate + tRNA containing 6-isopentenyladenosine (R01122, EC 2.5.1.75). Catalysed by tRNA dimethylallyltransferase: BWR18_06130.
  3-Methyl-2-oxobutanoic acid <=> [Dihydrolipoyllysine-residue (2-methylpropanoyl)transferase] S-(2-methylpropanoyl)dihydrolipoyllysine. 3-Methyl-2-oxobutanoic acid + Enzyme N6-(lipoyl)lysine <=> [Dihydrolipoyllysine-residue (2-methylpropanoyl)transferase] S-(2-methylpropanoyl)dihydrolipoyllysine + CO2 (R01701, EC 1.2.4.4). Catalysed by 2-oxoisovalerate dehydrogenase E1 component: BWR18_16980.
  2-Oxobutanoate <=> 2-(alpha-Hydroxypropyl)thiamine diphosphate. 2-Oxobutanoate + Thiamin diphosphate <=> 2-(alpha-Hydroxypropyl)thiamine diphosphate + CO2 (R10996, EC 1.2.4.4). Catalysed by 2-oxoisovalerate dehydrogenase E1 component: BWR18_16980.
  2-(alpha-Hydroxypropyl)thiamine diphosphate <=> Enzyme N6-(S-propyldihydrolipoyl)lysine. 2-(alpha-Hydroxypropyl)thiamine diphosphate + Enzyme N6-(lipoyl)lysine <=> Enzyme N6-(S-propyldihydrolipoyl)lysine + Thiamin diphosphate (R10997, EC 1.2.4.4). Catalysed by 2-oxoisovalerate dehydrogenase E1 component: BWR18_16980.
  (S)-3-Methyl-2-oxopentanoic acid <=> [Dihydrolipoyllysine-residue (2-methylpropanoyl)transferase] S-(2-methylbutanoyl)dihydrolipoyllysine. (S)-3-Methyl-2-oxopentanoic acid + Enzyme N6-(lipoyl)lysine <=> [Dihydrolipoyllysine-residue (2-methylpropanoyl)transferase] S-(2-methylbutanoyl)dihydrolipoyllysine + CO2 (R04225, EC 1.2.4.4). Catalysed by 2-oxoisovalerate dehydrogenase E1 component: BWR18_16980.
  alpha-D-Glucose <=> D-Fructose (R00878, EC 5.3.1.5). Catalysed by xylose isomerase: BWR18_00505.
  D-Fructose <=> D-Fructose 6-phosphate. ATP + D-Fructose <=> ADP + D-Fructose 6-phosphate (R00760, EC 2.7.1.4). Catalysed by fructokinase: BWR18_00580.
  D-Fructose 1-phosphate <=> Glycerone phosphate. D-Fructose 1-phosphate <=> Glycerone phosphate + D-Glyceraldehyde (R02568, EC 4.1.2.13). Catalysed by fructose-bisphosphate aldolase, class I: BWR18_06695; fructose-bisphosphate aldolase, class II: BWR18_02905.
  D-Mannose <=> D-Mannose 6-phosphate. Protein N(pi)-phospho-L-histidine + D-Mannose <=> Protein histidine + D-Mannose 6-phosphate (R02630, EC 2.7.1.191). Catalysed by mannose PTS system EIIA component: BWR18_13540.
  alpha-D-Glucose <=> beta-D-Glucose (R01602, EC 5.1.3.3). Catalysed by aldose 1-epimerase: BWR18_06405.
  beta-D-Glucose <=> beta-D-Glucose 6-phosphate. ATP + beta-D-Glucose <=> ADP + beta-D-Glucose 6-phosphate (R01600, EC 2.7.1.2). Catalysed by glucokinase: BWR18_00540.
  CTP <=> CMP. CTP + H2O <=> CMP + Diphosphate (R00515, EC 3.6.1.9, 3.6.1.-). Catalysed by nucleoside triphosphate diphosphatase: BWR18_06280; nucleoside triphosphate pyrophosphatase: BWR18_01440, BWR18_16550.
  CMP <=> Cytidine. CMP + H2O <=> Cytidine + Orthophosphate (R00511, EC 3.1.3.5). Catalysed by 5'/3'-nucleotidase: BWR18_08555; 5'-nucleotidase / UDP-sugar diphosphatase: BWR18_03225.
  Cytidine <=> Uridine. Cytidine + H2O <=> Uridine + Ammonia (R01878, EC 3.5.4.5). Catalysed by cytidine deaminase: BWR18_03065.
  Uracil <=> Cytosine. Cytosine + H2O <=> Uracil + Ammonia (R00974, EC 3.5.4.1). Catalysed by cytosine/creatinine deaminase: BWR18_00815, BWR18_14070, BWR18_15695.
  Uracil <=> Pseudouridine 5'-phosphate. Uracil + D-Ribose 5-phosphate <=> Pseudouridine 5'-phosphate + H2O (R01055, EC 4.2.1.70). Catalysed by pseudouridylate synthase: BWR18_07630.
  CDP <=> CMP. ATP + CMP <=> ADP + CDP (R00512, EC 2.7.4.25). Catalysed by CMP/dCMP kinase: BWR18_03590.
  dCTP <=> dUTP. dCTP + H2O <=> dUTP + Ammonia (R02325, EC 3.5.4.13). Catalysed by dCTP deaminase: BWR18_08085.
  dUDP <=> dUMP. ATP + dUMP <=> ADP + dUDP (R02098, EC 2.7.4.9). Catalysed by dTMP kinase: BWR18_02310.
  (S)-5-Amino-3-oxohexanoic acid <=> L-3-Aminobutyryl-CoA. (S)-5-Amino-3-oxohexanoic acid + Acetyl-CoA <=> L-3-Aminobutyryl-CoA + Acetoacetate (R10564, EC 2.3.1.247). Catalysed by 3-keto-5-aminohexanoate cleavage enzyme: BWR18_10890.
  D-Lysine <=> 6-Amino-2-oxohexanoate. D-Lysine + 2-Oxo acid <=> 6-Amino-2-oxohexanoate + D-Amino acid (R02851, EC 2.6.1.21). Catalysed by D-alanine transaminase: BWR18_14520.
  L-Serine <=> Dehydroalanine. L-Serine <=> Dehydroalanine + H2O (R00590, EC 4.3.1.17). Catalysed by L-serine dehydratase: BWR18_04755.
  L-Serine <=> 5,10-Methylenetetrahydromethanopterin. L-Serine + 5,6,7,8-Tetrahydromethanopterin <=> 5,10-Methylenetetrahydromethanopterin + Glycine + H2O (R09099, EC 2.1.2.1). Catalysed by glycine hydroxymethyltransferase: glyA.
  D-Glycerate <=> 2-Hydroxy-3-oxopropanoate. D-Glycerate + NAD+ <=> 2-Hydroxy-3-oxopropanoate + NADH + H+ (R01745, EC 1.1.1.60). Catalysed by 2-hydroxy-3-oxopropionate reductase: BWR18_15580.
  D-Glycerate <=> 2-Hydroxy-3-oxopropanoate. D-Glycerate + NADP+ <=> 2-Hydroxy-3-oxopropanoate + NADPH + H+ (R01747, EC 1.1.1.60). Catalysed by 2-hydroxy-3-oxopropionate reductase: BWR18_15580.
  N-Acetyl-D-glucosamine <=> N-Acetyl-alpha-D-glucosamine 1-phosphate. N-Acetyl-D-glucosamine + ATP <=> N-Acetyl-alpha-D-glucosamine 1-phosphate + ADP (R08968, EC 2.7.1.162, 2.7.1.-). Catalysed by N-acetylmuramate 1-kinase: BWR18_16450.
  Chitobiose <=> N-Acetyl-D-glucosamine. Chitobiose + H2O <=> 2 N-Acetyl-D-glucosamine (R00022, EC 3.2.1.52). Catalysed by beta-N-acetylhexosaminidase: BWR18_08110.
  Uroporphyrinogen I <=> Coproporphyrinogen I. Uroporphyrinogen I <=> Coproporphyrinogen I + 4 CO2 (R04972, EC 4.1.1.37). Catalysed by uroporphyrinogen decarboxylase: BWR18_14165.
  Protoporphyrin <=> Magnesium protoporphyrin. ATP + Protoporphyrin + Magnesium cation + H2O <=> ADP + Orthophosphate + Magnesium protoporphyrin + 2 H+ (R03877, EC 6.6.1.1). Catalysed by magnesium chelatase subunit H: bchH (BWR18_20085); magnesium chelatase subunit D: BWR18_20180; magnesium chelatase subunit I: BWR18_20185.
  Magnesium protoporphyrin <=> Magnesium protoporphyrin monomethyl ester. S-Adenosyl-L-methionine + Magnesium protoporphyrin <=> S-Adenosyl-L-homocysteine + Magnesium protoporphyrin monomethyl ester (R04237, EC 2.1.1.11). Catalysed by magnesium-protoporphyrin O-methyltransferase: BWR18_20095.
  Links NADPH + Magnesium protoporphyrin monomethyl ester and NADP+ + Divinylprotochlorophyllide. Magnesium protoporphyrin monomethyl ester + 3 NADPH + 3 H+ + 3 Oxygen <=> Divinylprotochlorophyllide + 3 NADP+ + 5 H2O (R10068, EC 1.14.13.81). Catalysed by magnesium-protoporphyrin IX monomethyl ester (oxidative) cyclase: BWR18_20125.
  Divinylprotochlorophyllide <=> Protochlorophyllide. Divinylprotochlorophyllide + 2 H+ <=> Protochlorophyllide (R06271). Catalysed by divinyl protochlorophyllide a 8-vinyl-reductase: BWR18_14020.
  Chlorophyllide <=> Chlorophyll a. Chlorophyllide + Phytyl diphosphate <=> Chlorophyll a + Diphosphate (R06284, EC 2.5.1.62). Catalysed by chlorophyll/bacteriochlorophyll a synthase: BWR18_20055.
  Protochlorophyllide <=> Chlorophyllide. Chlorophyllide + Oxidized ferredoxin + 2 ADP + 2 Orthophosphate <=> Protochlorophyllide + Reduced ferredoxin + 2 ATP + 2 H2O (R06282, EC 1.3.7.7). Catalysed by light-independent protochlorophyllide reductase subunit L: BWR18_20090; light-independent protochlorophyllide reductase subunit N: BWR18_20075; light-independent protochlorophyllide reductase subunit B: BWR18_20080.
  Divinylprotochlorophyllide <=> Protochlorophyllide. Divinylprotochlorophyllide + NADPH + H+ <=> Protochlorophyllide + NADP+ (R06896, EC 1.3.1.75). Catalysed by divinyl chlorophyllide a 8-vinyl-reductase: BWR18_03010.
  Heme <=> Heme O. Heme + H2O + trans,trans-Farnesyl diphosphate <=> Heme O + Diphosphate (R07411, EC 2.5.1.141). Catalysed by heme o synthase: BWR18_10540.
  Heme O <=> Heme A. Heme O + H2O + 2 Acceptor <=> Heme A + 2 Reduced acceptor (R07412, EC 1.17.99.9). Catalysed by heme a synthase: BWR18_07600.
  Hydroxyproline <=> L-1-Pyrroline-3-hydroxy-5-carboxylate. Hydroxyproline + NAD+ <=> L-1-Pyrroline-3-hydroxy-5-carboxylate + NADH + H+ (R03291, EC 1.5.1.2). Catalysed by pyrroline-5-carboxylate reductase: BWR18_11380.
  Hydroxyproline <=> L-1-Pyrroline-3-hydroxy-5-carboxylate. Hydroxyproline + NADP+ <=> L-1-Pyrroline-3-hydroxy-5-carboxylate + NADPH + H+ (R03293, EC 1.5.1.2). Catalysed by pyrroline-5-carboxylate reductase: BWR18_11380.
  alpha-D-Ribose 1-phosphate <=> D-Ribose 5-phosphate (R01057, EC 5.4.2.2, 5.4.2.7). Catalysed by phosphoglucomutase: BWR18_18845; phosphopentomutase: BWR18_03055; phosphomannomutase / phosphoglucomutase: BWR18_01275.
  UMP <=> UTP. UTP + H2O <=> UMP + Diphosphate (R00662, EC 3.6.1.9, 3.6.1.-). Catalysed by nucleoside triphosphate diphosphatase: BWR18_06280; nucleoside triphosphate pyrophosphatase: BWR18_01440, BWR18_16550.
  UMP <=> Uridine. UMP + H2O <=> Uridine + Orthophosphate (R00963, EC 3.1.3.5). Catalysed by 5'/3'-nucleotidase: BWR18_08555; 5'-nucleotidase / UDP-sugar diphosphatase: BWR18_03225.
  UMP <=> Uracil. UMP + Diphosphate <=> Uracil + 5-Phospho-alpha-D-ribose 1-diphosphate (R00966, EC 2.4.2.9). Catalysed by uracil phosphoribosyltransferase: BWR18_03050.
  Thiamin diphosphate <=> Thiamin triphosphate. Thiamin diphosphate + ADP <=> Thiamin triphosphate + AMP (R11319, EC 2.7.4.3). Catalysed by adenylate kinase: BWR18_13030, BWR18_20425.
  Inositol 1-phosphate <=> myo-Inositol. Inositol 1-phosphate + H2O <=> myo-Inositol + Orthophosphate (R01185, EC 3.1.3.25). Catalysed by myo-inositol-1(or 4)-monophosphatase: BWR18_09825, BWR18_15810.
  myo-Inositol <=> 2,4,6/3,5-Pentahydroxycyclohexanone. myo-Inositol + NAD+ <=> 2,4,6/3,5-Pentahydroxycyclohexanone + NADH + H+ (R01183, EC 1.1.1.18). Catalysed by myo-inositol 2-dehydrogenase / D-chiro-inositol 1-dehydrogenase: BWR18_00650, BWR18_02910.
  3D-3,5/4-Trihydroxycyclohexane-1,2-dione <=> 5-Deoxy-D-glucuronate. 3D-3,5/4-Trihydroxycyclohexane-1,2-dione + H2O <=> 5-Deoxy-D-glucuronate (R08603, EC 3.7.1.22). Catalysed by 3D-(3,5/4)-trihydroxycyclohexane-1,2-dione acylhydrolase (decyclizing): BWR18_02885.
  5-Deoxy-D-glucuronate <=> 2-Deoxy-5-keto-D-gluconic acid (R08503, EC 5.3.1.30). Catalysed by 5-deoxy-glucuronate isomerase: BWR18_02900.
